2702.445 (emmamglass/bacterialvaginosis_interactions): Vitamin B6 metabolism
Organism: Gardnerella vaginalis
4 reactions and 2 genes.
The model file names no subsystems; reactions are grouped by the subsystem or pathway that their identifiers have in BiGG, VMH, KEGG or MetaCyc, so a group may be only a fragment of its pathway.
Identifiers like gvh:HMPREF9231_0704 are KEGG genes, often of other species, which seem to stand in for this genome's matching genes.

- 4-(Phosphonooxy)-threonine + H2O → 4-Hydroxy-L-threonine + Phosphate in the cytosol. O-Phospho-4-hydroxy-L-threonine phospho-lyase (adding water) (EC 4.2.3.1), encoded by gvh:HMPREF9231_0704.
- Pyridoxol + NADP ⇌ Pyridoxal + NADPH + H+ in the cytosol. PYRIDOXINE-4-DEHYDROGENASE-RXN (EC 1.1.1.65), encoded by gvg:HMPREF0421_20336.
- ATP + Pyridoxal ⇌ ADP + Pyridoxal phosphate + H+ in the cytosol. ATP:pyridoxal 5'-phosphotransferase (EC 2.7.1.35), no gene assigned.
- L-Glutamine + Glyceraldehyde3-phosphate + D-Ribulose5-phosphate → Pyridoxal phosphate + 3 H2O + Phosphate + L-Glutamate + H+ in the cytosol. Pyridoxal 5-Phosphate Synthase, no gene assigned.